One subsystem of KBase model GCF_000008185.1, a genome-scale metabolic model of Treponema denticola ATCC 35405: 4 reactions and 1 gene.
The model file names no subsystems; reactions are grouped by the subsystem or pathway that their identifiers have in BiGG, VMH, KEGG or MetaCyc, so a group may be only a fragment of its pathway.

1. (S)-3-Hydroxybutanoyl-CoA:NAD+ oxidoreductase, EC 1.1.1.211, 1.1.1.35
   NAD + (S)-3-Hydroxybutyryl-CoA ⇌ NADH + H+ + Acetoacetyl-CoA  (cytosol)
   Genes: TDE_RS02955 [TDE0610]
   KEGG R01975

2. Acetyl-CoA:acetyl-CoA C-acetyltransferase, EC 2.3.1.9
   2 Acetyl-CoA → CoA + Acetoacetyl-CoA  (cytosol)
   KEGG R00238

3. Fatty acid oxidation (double bond on odd num. carbon), peroxisomal
   8 NADH + 9 Acetyl-CoA + 7 H2O2 + 9 H+ → 8 H2O + 8 NAD + 7 O2 + 8 CoA + Octadecenoyl-CoA  (cytosol)

4. Fatty acid oxidation (double bond on odd num. carbon), peroxisomal
   6 NADH + 7 Acetyl-CoA + 5 H2O2 + 7 H+ → 6 H2O + 6 NAD + 5 O2 + 6 CoA + Tetradecenoyl-CoA  (cytosol)

Subsystem: Fatty Acid Degradation